One subsystem of SRR9220557.asm1 (Gibbons-Lab/2021_microbiome_course_data), a genome-scale metabolic model of an organism or community that the file does not name: 3 reactions and 3 genes.
The model file names no subsystems; reactions are grouped by the subsystem or pathway that their identifiers have in BiGG, VMH, KEGG or MetaCyc, so a group may be only a fragment of its pathway.

reaction | equation | compartment | EC | gene rule | PMID
1,3-propanediol dehydrogenase | 3-Hydroxypropanal + H+ + NADH <-> 1,3-Propanediol + NAD+ | cytosol | 1.1.1.202 | k141_14_453 | -
Fumarate reductase / succinate dehydrogenase (irreversible) (periplasmic, membrane potential dissipating) | 2 H+ [periplasm] + Menaquinone 8 [cytosol] + Succinate [cytosol] -> Fumarate [cytosol] + 2 H+ [cytosol] + Menaquinol 8 [cytosol] | several | - | k141_14_244 | -
Pyruvate,phosphate dikinase. | ATP + Phosphate + Pyruvate -> AMP + H+ + Phosphoenolpyruvate + Diphosphate | cytosol | 2.7.9.1 | k141_14_704 | -

Genes: k141_14_453, k141_14_244, k141_14_704

Subsystem: Central Metabolism